AGORA2 Salmonella enterica subsp enterica serovar Typhimurium str STm10: Fatty acid oxidation
Organism: Salmonella enterica subsp enterica serovar Typhimurium str STm10
21 reactions and 19 genes.

reaction | equation | compartment | EC | gene rule | PMID
ACACT2r: acetyl-CoA C-acyltransferase (butanoyl-CoA) (r) | Acetyl-CoA + Butanoyl-CoA ⇌ 3-Oxohexanoyl-CoA + CoA | cytosol | 2.3.1.16 | (B578_RS50485 or B578_RS41655 or WP_000438778.1 or WP_001248125.1) or (WP_000665977.1 or B578_RS41655 or B578_RS27540 or B578_RS50485) | -
ACACT3r: acetyl-CoA C-acyltransferase (hexanoyl-CoA) (r) | Acetyl-CoA + Hexanoyl-CoA (n-C6:0CoA) ⇌ 3-Oxooctanoyl-CoA + CoA | cytosol | 2.3.1.16 | B578_RS41655 or B578_RS50485 or WP_001248125.1 or WP_000438778.1 | -
ACACT4r: acetyl-CoA C-acyltransferase (octanoyl-CoA) (r) | Acetyl-CoA + Octanoyl-CoA (n-C8:0CoA) ⇌ 3-Oxodecanoyl-CoA + CoA | cytosol | 2.3.1.16 | WP_001248125.1 or WP_000438778.1 or B578_RS50485 or B578_RS41655 | -
ACACT5r: acetyl-CoA C-acyltransferase (decanoyl-CoA) (r) | Acetyl-CoA + Decanoyl-CoA (n-C10:0CoA) ⇌ 3-Oxododecanoyl-CoA + CoA | cytosol | 2.3.1.16 | WP_001248125.1 or WP_000438778.1 or B578_RS41655 or B578_RS50485 | -
ACACT6r: acetyl-CoA C-acyltransferase (dodecanoyl-CoA) (r) | Acetyl-CoA + Dodecanoyl-CoA (n-C12:0CoA) ⇌ 3-Oxotetradecanoyl-CoA + CoA | cytosol | 2.3.1.16 | WP_000438778.1 or WP_001248125.1 or B578_RS50485 or B578_RS41655 | -
ACACT7r: acetyl-CoA C-acyltransferase (tetradecanoyl-CoA) (r) | Acetyl-CoA + Tetradecanoyl-CoA (n-C14:0CoA) ⇌ 3-oxopalmitoyl-CoA(4-) + CoA | cytosol | 2.3.1.16 | WP_000438778.1 or WP_001248125.1 or B578_RS41655 or B578_RS50485 | -
ACAH: O-Acylcarnitine acylhydrolase | H2O + O-Acylcarnitine ⇌ R total + L-Carnitine + H+ | cytosol | - | WP_000815468.1 or B578_RS39665 | -
CRNCBCT: crotonobetainyl-CoA: carnitine CoA transferase | L-Carnitine + crotonobetainyl-CoA ⇌ L-Carnitinyl-CoA + crotonobetaine | cytosol | 2.8.3.21 | B578_RS32800 | -
BBTCOAOX: Butyrobetainyl-CoA conversion to crotonobetainyl-CoA | gamma-butyrobetainyl-CoA + NAD+ ⇌ crotonobetainyl-CoA + H+ + NADH | cytosol | - | - | -
CE4843HYDc: Acylcoa Hydrolase, Cis, Cis-11, 14-Eicosadienoyl Coenzyme A | cis,cis-11,14-eicosadienoyl-CoA + H2O → CoA + Cis,Cis-11,14-Eicosadienoic Acid + H+ | cytosol | - | WP_000425488.1 or B578_RS0226665 | -
DCOAH: (13Z,16Z)-Docosadi-13,16-enoyl-CoA hydrolase | (13Z,16Z)-Docosadi-13,16-enoyl-CoA + H2O ⇌ CoA + 13,16-Docosadienoic acid + 2 H+ | cytosol | - | B578_RS0226665 or WP_000425488.1 | -
FA80ACPHi: fatty-acyl-ACP hydrolase | H2O + Octanoyl-ACP (n-C8:0ACP) → acyl carrier protein + H+ + octanoate (n-C8:0) | cytosol | 3.1.2.21 | WP_000425488.1 or B578_RS0226665 | -
ACOATA: Acetyl Coenzyme A Acp Transacylase | acyl carrier protein + Acetyl-CoA ⇌ Acetyl-ACP + CoA | cytosol | 2.3.1.38 | B578_RS31095 and B578_RS31115 | -
FAACPH: fatty-acyl-ACP hydrolase | Decanoyl-ACP (n-C10:0ACP) + H2O ⇌ acyl carrier protein + caprate + H+ | cytosol | - | B578_RS0226665 or WP_000425488.1 | -
MCOATA: Malonyl Coenzyme A-Acp Transacylase | acyl carrier protein + Malonyl-CoA ⇌ CoA + Malonyl-[acyl-carrier protein] | cytosol | 2.3.1.85 | B578_RS31110 | -
HACLCOAOR: (3S)-3-Hydroxyacyl-CoA:NAD+ oxidoreductase | (S)-3-Hydroxyacyl-CoA + NAD+ ⇌ 3-Oxoacyl-CoA + H+ + NADH | cytosol | - | B578_RS41650 or B578_RS50480 | -
HMR_0366: Palmitoyl Coenzyme A Hydrolase | clupanodonyl CoA + H2O → clupanodonic acid + CoA + H+ | cytosol | 3.1.2.2 | WP_000425488.1 or B578_RS0226665 | -
HMR_0382: Palmitoyl Coenzyme A Hydrolase | 11Z,14Z,17Z-Eicosatrienoyl Coenzyme A + H2O → 11,14,17-Eicosatrienoic acid + CoA + H+ | cytosol | 3.1.2.2 | WP_000425488.1 or B578_RS0226665 | -
HMR_0414: Palmitoyl Coenzyme A Hydrolase | adrenyl coenzyme A + H2O → adrenic acid + CoA + H+ | cytosol | 3.1.2.2 | B578_RS0226665 or WP_000425488.1 | -
PCOAAT: Palmitoyl-CoA:retinol O-acyltransferase | O2 + Palmitoyl-CoA (n-C16:0CoA) + All-trans-Retinol → Retinyl Palmitate + CoA + H2O | cytosol | - | WP_000086692.1 or B578_RS50225 | -
r0641: (5-Glutamyl)-Peptide:Amino-Acid 5-Glutamyltransferase Arachidonic Acid Metabolism | H2O + leukotriene C4(2-) ⇌ L-glutamate + Leukotriene D4 | cytosol | 3.4.19.14 | WP_001113069.1 | -